bigg_universe (cdanielmachado/carveme): Methionine Metabolism
Organism: an organism or community that the file does not name
59 reactions.
The model file names no subsystems; reactions are grouped by the subsystem or pathway that their identifiers have in BiGG, VMH, KEGG or MetaCyc, so a group may be only a fragment of its pathway.

1. 2;3-diketo-5-methylthiopentyl-1-phosphate enolase, EC 3.1.3.77, 5.3.2.5
   2,3-diketo-5-methylthio-1-phosphopentane <-> 2-Hydroxy-3-keto-5-methylthiopentenyl-1-phosphate  (cytosol)

2. 2-hydroxy-3-keto-5-methylthiopentenyl-1-phosphate phosphatase, EC 3.1.3.77, 3.1.3.87
   H2O + 2-Hydroxy-3-keto-5-methylthiopentenyl-1-phosphate <-> 1,2-Dihydroxy-5-(methylthio)pent-1-en-3-one + Phosphate  (cytosol)

3. Acireductone dioxygenase, EC 1.13.11.53
   1,2-Dihydroxy-5-(methylthio)pent-1-en-3-one + O2 <-> Carbon monoxide + Formate + H+ + 3-methylthiopropionate  (cytosol)

4. 2,3-diketo-5-methylthio-1-phosphopentane degradation reaction 2
   2,3-diketo-5-methylthio-1-phosphopentane + H2O + O2 <-> 3-(methylthio)propionate + Carbon monoxide + Formate + 2 H+ + Phosphate  (cytosol)

5. Acireductone dioxygenase, EC 1.13.11.54
   1,2-Dihydroxy-5-(methylthio)pent-1-en-3-one + O2 <-> 4-Methylthio-2-oxobutanoate + Formate + H+  (cytosol)

6. Methionine transaminase, EC 2.6.1.5, 2.6.1.57
   4-Methylthio-2-oxobutanoate + L-Glutamate <-> 2-Oxoglutarate + H+ + L-Methionine  (cytosol)

7. O acetylhomoserine  thiol  lyase, EC 2.5.1.49
   O Acetyl L homoserine C6H11NO4 + Methanethiol <-> Acetate + H+ + L-Methionine  (cytosol)

8. O acetylhomoserine  thiol  lyase, EC 2.5.1.49
   O Acetyl L homoserine C6H11NO4 + Hydrogen sulfide <-> Acetate + H+ + L-Homocysteine  (cytosol)

9. HCYSS2
   O Acetyl L homoserine C6H11NO4 + Reduced thioredoxin + Thiosulfate <-> Acetate + H+ + L-Homocysteine + Sulfite + Oxidized thioredoxin  (cytosol)

10. Metb1 (rev), EC 2.5.1.48
   O Acetyl L homoserine C6H11NO4 + L-Cysteine <-> Acetate + L-Cystathionine + H+  (cytosol)

11. Cystathionine g lyase, EC 4.4.1.1
   L-Cystathionine + H2O <-> 2-Oxobutanoate + L-Cysteine + Ammonium  (cytosol)

12. Methionine g lyase, EC 4.4.1.11
   H2O + L-Methionine <-> 2-Oxobutanoate + Methanethiol + Ammonium  (cytosol)

13. O succinylhomoserine lyase  elimination   reversible, EC 2.5.1.48, 4.2.99.9
   H2O + O-Succinyl-L-homoserine <-> 2-Oxobutanoate + H+ + Ammonium + Succinate  (cytosol)

14. O-succinylhomoserine lyase (L-cysteine), EC 2.5.1.48
   L-Cysteine + O-Succinyl-L-homoserine <-> L-Cystathionine + H+ + Succinate  (cytosol)

15. Cystathionine b-lyase, EC 4.4.1.8
   L-Cystathionine + H2O <-> L-Homocysteine + Ammonium + Pyruvate  (cytosol)

16. Adenosylhomocysteinase, EC 3.3.1.1
   S-Adenosyl-L-homocysteine + H2O <-> Adenosine + L-Homocysteine  (cytosol)

17. Cystathionine beta synthase, EC 4.2.1.22
   L-Homocysteine + L-Serine <-> L-Cystathionine + H2O  (cytosol)

18. Homocysteine S-methyltransferase, EC 2.1.1.10
   S-Adenosyl-L-methionine + L-Homocysteine <-> S-Adenosyl-L-homocysteine + H+ + L-Methionine  (cytosol)

19. S-adenosylhomocysteine nucleosidase, EC 3.2.2.9
   S-Adenosyl-L-homocysteine + H2O <-> Adenine + S-Ribosyl-L-homocysteine  (cytosol)

20. S-ribosylhomocysteine cleavage enzyme, EC 4.4.1.21
   S-Ribosyl-L-homocysteine <-> 4,5-dihydroxy-2,3-pentanedione + L-Homocysteine  (cytosol)

21. Autoinducer-2 kinase
   ATP + 4,5-dihydroxy-2,3-pentanedione <-> ADP + (4S)-4-hydroxy-5-phosphonooxypentane-2,3-dione + H+  (cytosol)

22. Phospho-AI-2 isomerase
   (4S)-4-hydroxy-5-phosphonooxypentane-2,3-dione <-> 3-hydroxy-5-phosphonooxypentane-2,4-dione  (cytosol)

23. 3-hydroxy-2,4-pentadione 5-phosphate thiolase
   Coenzyme A + 3-hydroxy-5-phosphonooxypentane-2,4-dione <-> Acetyl-CoA + Dihydroxyacetone phosphate  (cytosol)

24. Homoserine O trans acetylase, EC 2.3.1.31
   Acetyl-CoA + L-Homoserine <-> O Acetyl L homoserine C6H11NO4 + Coenzyme A  (cytosol)

25. L-amino acid N-acyltransferase
   Acetyl-CoA + L-Methionine <-> N-Acetylmethionine + Coenzyme A + H+  (cytosol)

26. 4,5-dihydroxy-2,3-pentanedione cyclization (spontaneous)
   4,5-dihydroxy-2,3-pentanedione <-> H2O + 4-hydroxy-5-methyl-3(2H)-furanone  (cytosol)

27. 4,5-dihydroxy-2,3-pentanedione cyclization (spontaneous)
   4,5-dihydroxy-2,3-pentanedione <-> (2R,4S)-2-methyl-2,4-dihydroxydihydrofuran-3-one  (cytosol)

28. (2R,4S)-2-methyl-2,3,3,4-tetrahydroxytetrahydrofuran synthesis (spontaneous)
   H2O + (2R,4S)-2-methyl-2,4-dihydroxydihydrofuran-3-one <-> (2R,4S)-2-methyl-2,3,3,4-tetrahydroxytetrahydrofuran  (cytosol)

29. Homocysteine Methyltransferase, EC 2.1.1.10
   L-Homocysteine + S-Methyl-L-methionine <-> H+ + 2 L-Methionine  (cytosol)

30. Methionine adenosyltransferase, EC 2.5.1.6
   ATP + H2O + L-Methionine <-> S-Adenosyl-L-methionine + Phosphate + Diphosphate  (cytosol)

31. 1-aminocyclopropane-1-carboxylate synthase, EC 4.4.1.14
   S-Adenosyl-L-methionine <-> 1-Aminocyclopropane-1-carboxylate + 5-Methylthioadenosine + H+  (cytosol)

32. Band membrane protein-methyltransferase
   S-Adenosyl-L-methionine + Band membrane protein (universal, erythrocyte -> 2.1,3,4.1) <-> S-Adenosyl-L-homocysteine + Band membrane protein (methylated, universal, erythrocyte -> 2.1,3,4.1) + H+  (cytosol)

33. Cytosine 5 methyltransferase, EC 2.1.1.37
   S-Adenosyl-L-methionine + Cytosine <-> 5-Methylcytosine + S-Adenosyl-L-homocysteine + H+  (cytosol)

34. Diphthine synthase, EC 2.1.1.98
   S-Adenosyl-L-methionine + 2 3 Carboxy 3 aminopropyl L histidine <-> S-Adenosyl-L-homocysteine + 2 3 Carboxy 3 methylammonio propyl L histidine C11H18N4O4 + H+  (cytosol)

35. L-Methionine oxidase, EC 1.4.3.2
   H2O + L-Methionine + O2 <-> 2-keto-4-methylthiobutyrate + Hydrogen peroxide + Ammonium  (cytosol)

36. 1 2 dihydroxy 3 keto 5 methylthiopentene dioxygenase  2 keto 4 methylthiobutyrate
   1 2 dihydroxy 3 keto 5 methylthiopentene C6H8O3S + O2 <-> 2-keto-4-methylthiobutyrate + Formate  (cytosol)

37. Methionine oxidation (spontaneous)
   Hydrogen peroxide + L-Methionine <-> H2O + L-Methionine Sulfoxide  (cytosol)

38. L-methionine-S-oxide reductase, EC 1.8.4.13, 1.8.4.14
   L-Methionine Sulfoxide + Reduced thioredoxin <-> H2O + L-Methionine + Oxidized thioredoxin  (cytosol)

39. Methionine oxidation 2 (spontaneous)
   Hydrogen peroxide + L-Methionine <-> H2O + L-methionine-R-sulfoxide  (cytosol)

40. L-methionine-R-sulfoxide reductase, EC 1.8.4.14
   L-methionine-R-sulfoxide + Reduced thioredoxin <-> H2O + L-Methionine + Oxidized thioredoxin  (cytosol)

41. Methionine synthase, EC 2.1.1.13
   5-Methyltetrahydrofolate + L-Homocysteine <-> H+ + L-Methionine + 5,6,7,8-Tetrahydrofolate  (cytosol)

42. Methionine synthase, EC 2.1.1.13
   5-Methyltetrahydrofolate + L-Homocysteine <-> L-Methionine + 5,6,7,8-Tetrahydrofolate  (cytosol)

43. 5 methyltetrahydropteroyltriglutamate homocysteine S methyltransferase, EC 2.1.1.14
   L-Homocysteine + 5 Methyltetrahydropteroyltri L glutamate C25H36N8O12 <-> Tetrahydropteroyltri L glutamate C24H34N8O12 + L-Methionine  (cytosol)

44. MS_1
   H+ + L-Homocysteine + 5 Methyltetrahydropteroyltri L glutamate C25H36N8O12 <-> Tetrahydropteroyltri L glutamate C24H34N8O12 + L-Methionine  (cytosol)

45. O succinylhomoserine lyase  H2S, EC 2.5.1.-, 2.5.1.48
   Hydrogen sulfide + O-Succinyl-L-homoserine <-> L-Homocysteine + Succinate  (cytosol)

46. O-succinylhomoserine lyase (H2S), EC 2.5.1.-, 2.5.1.48
   Hydrogen sulfide + O-Succinyl-L-homoserine <-> H+ + L-Homocysteine + Succinate  (cytosol)

47. Acireductone synthase, EC 3.1.3.77, 5.3.2.5
   2,3-diketo-5-methylthio-1-phosphopentane <-> H+ + 2-Hydroxy-3-keto-5-methylthiopentenyl-1-phosphate  (cytosol)

48. Adenosylhomocysteinase, mitochondria, EC 3.3.1.1
   S-Adenosyl-L-homocysteine + H2O <-> Adenosine + L-Homocysteine  (mitochondria)

49. 5-methyltetrahydropteroyltriglutamate---homocysteine S-methyltransferase, EC 2.1.1.14
   H+ + L-Homocysteine + 5 Methyltetrahydropteroyltri L glutamate C25H36N8O12 <-> Tetrahydropteroyltri L glutamate C24H34N8O12 + L-Methionine  (mitochondria)

50. Methionine adenosyltransferase, mitochondria, EC 2.5.1.6
   ATP + H2O + L-Methionine <-> S-Adenosyl-L-methionine + H+ + Phosphate + Diphosphate  (mitochondria)

51. O-acetyl-L-homoserine acetate-lyase, EC 2.5.1.49
   O Acetyl L homoserine C6H11NO4 + Reduced thioredoxin + Thiosulfate <-> Acetate + H+ + L-Homocysteine + Sulfite + Oxidized thioredoxin  (chloroplast)

52. O-acetyl-L-homoserine:hydrogen sulfide S-(3-amino-3-carboxypropyl)transferase, EC 2.5.1.49
   O Acetyl L homoserine C6H11NO4 + Hydrogen sulfide <-> Acetate + L-Homocysteine  (chloroplast)

53. O-Acetyl-L-homoserine succinate-lyase, EC 2.5.1.48
   O Acetyl L homoserine C6H11NO4 + L-Cysteine <-> Acetate + L-Cystathionine + H+  (chloroplast)

54. Cystathionine beta-lyase, EC 4.4.1.8
   L-Cystathionine + H2O <-> L-Homocysteine + Ammonium + Pyruvate  (chloroplast)

55. Cystathione synthase, EC 2.5.1.48
   L-Cysteine + O-Phospho-L-homoserine <-> L-Cystathionine + Phosphate  (chloroplast)

56. Cystathione b lyase  peroxisomal, EC 4.4.1.8
   L-Cystathionine + H2O <-> L-Homocysteine + Ammonium + Pyruvate  (peroxisome/glyoxysome)

57. DNA (cytosine-5-)-methyltransferase, EC 2.1.1.37
   S-Adenosyl-L-methionine + DNA cytosine <-> S-Adenosyl-L-homocysteine + DNA 5-methylcytosine + H+  (nucleus)

58. DNA (cytosine-5-)-methyltransferase, nucleus, EC 2.1.1.37
   S-Adenosyl-L-methionine + DNA <-> S-Adenosyl-L-homocysteine + DNA 5-methylcytosine + H+  (nucleus)

59. Homoserine O-succinyltransferase, EC 2.3.1.46
   L-Homoserine + Succinyl-CoA <-> Coenzyme A + O-Succinyl-L-homoserine  (cytosol)